OVCAR_4_Zielinski_2017_core (PhysiCelldFBA/dfba_sbml_models): genome-scale metabolic model of Homo sapiens
File OVCAR_4_Zielinski_2017_core.sbml in the GitHub repository PhysiCelldFBA/dfba_sbml_models.

The model has 382 reactions, 360 metabolites and 414 genes. Metabolites by compartment: cytosol 186, mitochondrion 89, extracellular space 34, endoplasmic reticulum 29, peroxisome 21, t 1.
The model file names no subsystems; reactions are grouped by the subsystem or pathway that their identifiers have in BiGG, VMH, KEGG or MetaCyc, so a group may be only a fragment of its pathway.

Subsystems (reactions, genes):
- Transport, extracellular: 38, 52
- Exchange and demand reactions: 35, 0
- Transport, Mitochondrial: 27, 22
- Valine, leucine, and isoleucine metabolism: 21, 22
- Reactions with no subsystem: 21, 15
- Nucleotide Salvage Pathway: 17, 14
- Cholesterol metabolism: 15, 14
- Purine and Pyrimidine Biosynthesis: 14, 12
- Tryptophan metabolism: 12, 13
- Transport, Peroxisomal: 12, 0
- Glycerophospholipid metabolism: 12, 15
- Glycolysis / Gluconeogenesis: 12, 41
- Transport, Endoplasmic Reticular: 11, 0
- Citric Acid Cycle: 10, 18
- Urea cycle/amino group metabolism: 8, 6
- Pentose phosphate pathway: 8, 9
- Transport: 7, 16
- Lysine metabolism: 6, 7
- Steroid biosynthesis: 6, 7
- Sphingolipid metabolism: 5, 5
- Alanine and Aspartate Metabolism: 5, 6
- R Group Synthesis: 5, 0
- Folate Metabolism: 5, 6
- Oxidative Phosphorylation: 5, 56
- Tyrosine metabolism: 4, 4
- Triacylglycerol Synthesis: 4, 11
- Arginine and proline metabolism: 4, 4
- Glutamate metabolism: 4, 6
- Fatty acid elongation: 4, 2
- Glycine, serine and threonine metabolism: 4, 5
- Glycine and Serine Metabolism: 4, 5
- Starch and sucrose metabolism: 3, 5
- Tetrahydrobiopterin: 2, 2
- Fatty acid oxidation: 2, 3
- Anaplerotic Reactions: 2, 2
- Pyruvate metabolism: 2, 3
- Nucleotides: 2, 2
- Transport, mitochondria: 2, 0
- Exchange/demand reaction: 1, 0
- Propanoate metabolism: 1, 1
- Membrane Lipid Metabolism: 1, 2
- IMP Biosynthesis: 1, 1
- Fatty Acid Metabolism: 1, 1
- Cofactor and Prosthetic Group Biosynthesis: 1, 1
- Pyrimidine Biosynthesis: 1, 1
- Fatty acid synthesis: 1, 4
- Fatty acid activation: 1, 1
- Methane metabolism: 1, 1
- Proline Metabolism: 1, 0
- Galactose metabolism: 1, 1
- Nitrogen metabolism: 1, 9
- Cell Envelope Biosynthesis: 1, 2
- Inositol phosphate metabolism: 1, 1
- Alternate Carbon Metabolism: 1, 2
- Tyr, Phe, Trp Biosynthesis: 1, 1
- Transport, Glycosomal: 1, 0
- Purine synthesis: 1, 1
- Histidine metabolism: 1, 3
- Tyrosine, Tryptophan, and Phenylalanine Metabolism: 1, 1
- Biomass and maintenance functions: 1, 0

Biomass reaction biomass_reaction: 0.587929 L-Alanine [cytosol] + 0.38028 L-Arginine [cytosol] + 0.323313 L-Asparagine [cytosol] + 0.261396 L-Aspartate [cytosol] + 35 ATP [cytosol] + 0.000619516 cardiolipin (homo sapiens) [cytosol] + 0.0331816 CTP [cytosol] + 0.00102433 diacylglycerol (homo sapiens) [cytosol] + 0.0218362 dATP [cytosol] + 0.0146544 dCTP [cytosol] + 0.0146222 dGTP [cytosol] + 0.0218194 dTTP [cytosol] + 0.319051 L-Glutamine [cytosol] + 0.387401 L-Glutamate [cytosol] + 0.504294 Glycine [cytosol] + 0.0342176 glycogen, structure 2 (glycogenin-1,6-{7[1,4-Glc], 4[1,4-Glc]}) [cytosol] + 0.0555423 GTP [cytosol] + 35 H2O [cytosol] + 0.00823029 Hexadecanoate (n-C16:0) [cytosol] + 0.00329026 Hexadecenoate (n-C16:1) [cytosol] + 0.319813 L-Isoleucine [cytosol] + 0.548692 L-Leucine [cytosol] + 0.00245159 lysophosphatidylcholine (homo sapiens) [cytosol] + 0.552717 L-Lysine [cytosol] + 0.00144484 monoacylglycerol 2 (homo sapiens) [cytosol] + 0.00492322 octadecanoate (n-C18:0) [cytosol] + 0.0278723 octadecenoate (n-C18:1) [cytosol] + 0.0105638 phosphatidic acid (homo sapiens) [cytosol] + 0.00497783 phosphatidylinositol (homo sapiens) [cytosol] + 0.0227048 Phosphatidylcholine (homo sapiens) [cytosol] + 0.018073 phosphatidylethanolamine (homo sapiens) [cytosol] + 0.170743 L-Phenylalanine [cytosol] + 0.00675678 phosphatidylserine (homo sapiens) [cytosol] + 0.385852 L-Serine [cytosol] + 0.0101378 sphingomyelin (homo sapiens) [cytosol] + 0.378004 L-Threonine [cytosol] + 0.0398475 L-Tryptophan [cytosol] + 0.150141 L-Tyrosine [cytosol] + 0.0628425 UTP [cytosol] + 0.385554 L-Valine [cytosol] + 0.23785 L-Proline [mitochondrion] + 0.0289636 Cholesterol [endoplasmic reticulum] + 0.0247276 cholesterol ester [endoplasmic reticulum] => 35 ADP [cytosol] + 35 H+ [cytosol] + 35 Phosphate [cytosol]